Cardiolipin Biosynthesis CL(18:2(9Z,12Z)/22:5(7Z,10Z,13Z,16Z,19Z)/20:3(11Z,14Z,17Z)/16:0) (SMP0218772)

Organism: Homo sapiens
Category: Metabolite Pathway / Metabolic

Description
Cardiolipin (CL) is an important component of the inner mitochondrial membrane where it constitutes about 20% of the total lipid composition. It is essential for the optimal function of numerous enzymes that are involved in mitochondrial energy metabolism (Wikipedia). Cardiolipin biosynthesis occurs mainly in the mitochondria, but there also exists an alternative synthesis route for CDP-diacylglycerol that takes place in the endoplasmic reticulum. This second route may supplement this pathway. All membrane-localized enzymes are coloured dark green in the image. First, dihydroxyacetone phosphate (or glycerone phosphate) from glycolysis is used by the cytosolic enzyme glycerol-3-phosphate dehydrogenase [NAD(+)] to synthesize sn-glycerol 3-phosphate. Second, the mitochondrial outer membrane enzyme glycerol-3-phosphate acyltransferase esterifies an acyl-group to the sn-1 position of sn-glycerol 3-phosphate to form 1-acyl-sn-glycerol 3-phosphate (lysophosphatidic acid or LPA). Third, the enzyme 1-acyl-sn-glycerol-3-phosphate acyltransferase converts LPA into phosphatidic acid (PA or 1,2-diacyl-sn-glycerol 3-phosphate) by esterifying an acyl-group to the sn-2 position of the glycerol backbone. PA is then transferred to the inner mitochondrial membrane to continue cardiolipin synthesis. Fourth, magnesium-dependent phosphatidate cytidylyltransferase catalyzes the conversion of PA into CDP-diacylglycerol. Fifth, CDP-diacylglycerol--glycerol-3-phosphate 3-phosphatidyltransferase synthesizes phosphatidylglycerophosphate (PGP). Sixth, phosphatidylglycerophosphatase and protein-tyrosine phosphatase dephosphorylates PGP to form phosphatidylglycerol (PG). Last, cardiolipin synthase catalyzes the synthesis of cardiolipin by transferring a phosphatidyl group from a second CDP-diacylglycerol to PG. It requires a divalent metal cation cofactor.

References
PMID 16678169, PMID 21173190, PMID 22409430, PMID 16460752, PMID 24549054, PMID 7772607, PMID 14702039, PMID 17974005